Lysine biosynthesis in an organism or community that the file does not name
Subsystem of lista-GEM (LabFisUFV/lista-GEM), a genome-scale metabolic model of an organism or community that the file does not name. It holds 16 reactions and 19 genes.
The model file names no subsystems; reactions are grouped by the subsystem or pathway that their identifiers have in BiGG, VMH, KEGG or MetaCyc, so a group may be only a fragment of its pathway.

1. aspartate kinase (r_0215), EC 2.7.2.4
   ATP + L-aspartate → 4-phospho-L-aspartate + ADP  (cytoplasm)
   Genes: ODQ76338.1
   Note: Included by getModelFromHomology

2. aspartate-semialdehyde dehydrogenase (r_0219), EC 1.2.1.11
   4-phospho-L-aspartate + H+ + NADPH → L-aspartate 4-semialdehyde + NADP(+) + phosphate  (cytoplasm)
   Genes: ODQ72485.1
   Note: Included by getModelFromHomology

3. homoserine dehydrogenase (NADH) (r_0546), EC 1.1.1.3
   H+ + L-aspartate 4-semialdehyde + NADH → L-homoserine + NAD  (cytoplasm)
   Genes: ODQ73084.1
   Note: Included by getModelFromHomology

4. homoserine dehydrogenase (NADP) (r_0547), EC 1.1.1.3
   H+ + L-aspartate 4-semialdehyde + NADPH → L-homoserine + NADP(+)  (cytoplasm)
   Genes: ODQ73084.1
   Note: Included by getModelFromHomology

5. homocitrate synthase (r_0543), EC 2.3.3.14
   2-oxoglutarate + acetyl-CoA + H2O → CoA + H+ + homocitrate  (nucleus)
   Genes: ODQ74531.1
   Note: Included by getModelFromHomology

6. homocitrate synthase (r_1838), EC 2.3.3.14
   2-oxoglutarate + acetyl-CoA + H2O → CoA + H+ + homocitrate  (mitochondrion)
   Genes: ODQ74531.1
   Note: Included by getModelFromHomology

7. 2-methylcitrate dehydratase (r_0027), EC 4.2.1.36
   homocitrate ⇌ but-1-ene-1,2,4-tricarboxylic acid + H2O  (mitochondrion)
   Genes: ODQ72629.1
   Note: Included by getModelFromHomology

8. homoacontinate hydratase (r_0542), EC 4.2.1.36
   but-1-ene-1,2,4-tricarboxylic acid + H2O ⇌ homoisocitrate  (mitochondrion)
   Genes: ODQ71902.1 or ODQ72528.1 or ODQ72629.1 or ODQ71902.1 or ODQ72528.1
   Note: Included by getModelFromHomology

9. homoisocitrate dehydrogenase (r_0545), EC 1.1.1.87
   homoisocitrate + NAD → 2-oxoadipic acid + CO2 + H+ + NADH  (mitochondrion)
   Genes: ODQ68909.1 or ODQ71761.1 or ODQ71778.1
   Note: Included by getModelFromHomology

10. 2-aminoadipate transaminase (r_0018), EC 2.6.1.39, 2.6.1.57, 2.6.1.7
   2-oxoadipic acid + L-glutamate ⇌ 2-oxoglutarate + L-2-aminoadipate  (cytoplasm)
   Genes: ODQ72953.1
   Note: Included by getModelFromHomology

11. phenylalanine transaminase (r_0851), EC 2.6.1.39, 2.6.1.57
   2-oxoglutarate + L-phenylalanine ⇌ keto-phenylpyruvate + L-glutamate  (cytoplasm)
   Genes: ODQ70471.1 or ODQ70511.1
   Note: Included by getModelFromHomology

12. saccharopine dehydrogenase (NADP, L-glutamate forming) (r_0989), EC 1.5.1.10
   H+ + L-allysine + L-glutamate + NADPH → H2O + L-saccharopine + NADP(+)  (cytoplasm)
   Genes: ODQ73895.1 or ODQ74455.1 or ODQ76371.1
   Note: Included by getModelFromHomology

13. saccharopine dehydrogenase (NAD, L-lysine forming) (r_0988), EC 1.5.1.7
   H2O + L-saccharopine + NAD → 2-oxoglutarate + H+ + L-lysine + NADH  (cytoplasm)
   Genes: ODQ71335.1
   Note: Included by getModelFromHomology

14. tryptophan transaminase (r_1056), EC 2.6.1.39, 2.6.1.57
   2-oxoglutarate + L-tryptophan → indole-3-pyruvate + L-glutamate  (cytoplasm)
   Genes: ODQ70471.1 or ODQ70511.1
   Note: Included by getModelFromHomology

15. tyrosine transaminase (r_1063), EC 2.6.1.39, 2.6.1.57
   3-(4-hydroxyphenyl)pyruvate + L-glutamate ⇌ 2-oxoglutarate + L-tyrosine  (cytoplasm)
   Genes: ODQ70471.1 or ODQ70511.1
   Note: Included by getModelFromHomology

16. L-aminoadipate-semialdehyde dehydrogenase (NADPH) (r_0678), EC 1.2.1.31, 1.2.1.95, 2.7.8.7
   ATP + H+ + L-2-aminoadipate + NADPH → AMP + diphosphate + L-allysine + NADP(+)  (cytoplasm)
   Genes: RHTO_01494 and RHTO_06911
   Note: Identified by MENECO to produce biomass components